A KEGG organism pathway
Organism: Pasteurella multocida subsp. multocida HN06 (Prokaryotes > Bacteria > other Gammaproteobacteria > Pasteurella)
The steps and any description are KEGG's general ones. This genome's genes are matched to them by orthology.

[Reactions]
- 5-Oxopentanoate <=> Glutarate. 5-Oxopentanoate + NAD+ + H2O <=> Glutarate + NADH + H+ (R02401, EC 1.2.1.20). Catalysed by succinate-semialdehyde dehydrogenase / glutarate-semialdehyde dehydrogenase: gabD (PMCN06_1803).
- L-Lysine <=> D-Lysine (R00460, EC 5.1.1.10). Catalysed by amino-acid racemase: racX (PMCN06_1892).
- (R)-2-Hydroxyglutarate <=> 2-Oxoglutarate (R13036, EC 1.1.-.-). Catalysed by (R)-2-hydroxyglutarate dehydrogenase: PMCN06_0857.
- [Dihydrolipoyllysine-residue succinyltransferase] S-glutaryldihydrolipoyllysine => Glutaryl-CoA. Glutaryl-CoA + Enzyme N6-(dihydrolipoyl)lysine <=> CoA + [Dihydrolipoyllysine-residue succinyltransferase] S-glutaryldihydrolipoyllysine (R02571, EC 2.3.1.61). Catalysed by 2-oxoglutarate dehydrogenase E2 component (dihydrolipoamide succinyltransferase): sucB (PMCN06_1014).
- Enzyme N6-(dihydrolipoyl)lysine => Enzyme N6-(lipoyl)lysine. Enzyme N6-(dihydrolipoyl)lysine + NAD+ <=> Enzyme N6-(lipoyl)lysine + NADH + H+ (R07618, EC 1.8.1.4). Catalysed by dihydrolipoyl dehydrogenase: pdhD (PMCN06_0971).

The pathway described above: Lysine degradation - Pasteurella multocida subsp. multocida HN06
KEGG pathway pmv00310
Class: Metabolism > Amino acid metabolism
